1398.0 (lanl/friendlyNets): Fatty acid elongation
Organism: Heyndrickxia coagulans
18 reactions and 8 genes.
The model file names no subsystems; reactions are grouped by the subsystem or pathway that their identifiers have in BiGG, VMH, KEGG or MetaCyc, so a group may be only a fragment of its pathway.

1. (S)-3-Hydroxyhexadecanoyl-CoA:NAD+ oxidoreductase (rxn03239_c0), EC 1.1.1.211, 1.1.1.35
   (S)-3-Hydroxyhexadecanoyl-CoA + NAD <=> 3-Oxopalmitoyl-CoA + NADH + H+  (cytosol)
   Genes: QJE32661.1

2. myristoyl-CoA:acetylCoA C-myristoyltransferase (rxn02804_c0), EC 2.3.1.155, 2.3.1.16
   Myristoyl-CoA + Acetyl-CoA <=> CoA + 3-Oxopalmitoyl-CoA  (cytosol)
   Genes: QJE31775.1 or QJE33992.1 or QJE32662.1

3. Hexanoyl-CoA:acetyl-CoA C-acyltransferase (rxn03248_c0), EC 2.3.1.16
   Hexanoyl-CoA + Acetyl-CoA <=> 3-Oxooctanoyl-CoA + CoA  (cytosol)
   Genes: QJE31775.1 or QJE33992.1 or QJE32662.1

4. (S)-Hydroxyoctanoyl-CoA:NAD+ oxidoreductase (rxn03246_c0), EC 1.1.1.211, 1.1.1.35
   NAD + (S)-Hydroxyoctanoyl-CoA <=> NADH + H+ + 3-Oxooctanoyl-CoA  (cytosol)
   Genes: QJE32661.1

5. (S)-Hydroxydecanoyl-CoA hydro-lyase (rxn03245_c0), EC 4.2.1.17, 4.2.1.74
   (S)-Hydroxydecanoyl-CoA <=> (2E)-Decenoyl-CoA + H2O  (cytosol)
   Genes: QJE32906.1 or QJE31322.1

6. (S)-3-Hydroxydodecanoyl-CoA hydro-lyase (rxn02911_c0), EC 4.2.1.17, 4.2.1.74
   (S)-3-Hydroxydodecanoyl-CoA <=> H2O + (2E)-Dodecenoyl-CoA  (cytosol)
   Genes: QJE32906.1 or QJE31322.1

7. (S)-3-Hydroxytetradecanoyl-CoA:NAD+ oxidoreductase (rxn06777_c0), EC 1.1.1.211, 1.1.1.35
   (S)-3-Hydroxytetradecanoyl-CoA + NAD <=> 3-Oxotetradecanoyl-CoA + NADH + H+  (cytosol)
   Genes: QJE32661.1

8. Lauroyl-CoA:acetyl-CoA C-acyltransferase (rxn06510_c0), EC 2.3.1.16
   Acetyl-CoA + Lauroyl-CoA <=> CoA + 3-Oxotetradecanoyl-CoA  (cytosol)
   Genes: QJE31775.1 or QJE33992.1 or QJE31775.1 or QJE33992.1

9. (S)-3-Hydroxyhexadecanoyl-CoA hydro-lyase (rxn03240_c0), EC 4.2.1.17, 4.2.1.74
   (S)-3-Hydroxyhexadecanoyl-CoA <=> (2E)-Hexadecenoyl-CoA + H2O  (cytosol)
   Genes: QJE32906.1 or QJE31322.1

10. (S)-Hydroxydecanoyl-CoA:NAD+ oxidoreductase (rxn03244_c0), EC 1.1.1.211, 1.1.1.35
   NAD + (S)-Hydroxydecanoyl-CoA <=> 3-Oxodecanoyl-CoA + NADH + H+  (cytosol)
   Genes: QJE32661.1

11. Octanoyl-CoA:acetyl-CoA C-acyltransferase (rxn02680_c0), EC 2.3.1.16
   Acetyl-CoA + Octanoyl-CoA <=> CoA + 3-Oxodecanoyl-CoA  (cytosol)
   Genes: QJE31775.1 or QJE33992.1 or QJE31775.1 or QJE33992.1 or QJE32662.1

12. (S)-Hydroxyoctanoyl-CoA hydro-lyase (rxn03247_c0), EC 4.2.1.17, 4.2.1.74
   (S)-Hydroxyoctanoyl-CoA <=> H2O + (2E)-Octenoyl-CoA  (cytosol)
   Genes: QJE32906.1 or QJE31322.1

13. Decanoyl-CoA:acetyl-CoA C-acyltransferase (rxn03243_c0), EC 2.3.1.16
   Acetyl-CoA + Decanoyl-CoA <=> 3-Oxododecanoyl-CoA + CoA  (cytosol)
   Genes: QJE31775.1 or QJE33992.1 or QJE31775.1 or QJE33992.1 or QJE32662.1

14. (S)-3-Hydroxydodecanoyl-CoA:NAD+ oxidoreductase (rxn03242_c0), EC 1.1.1.211, 1.1.1.35
   NAD + (S)-3-Hydroxydodecanoyl-CoA <=> NADH + H+ + 3-Oxododecanoyl-CoA  (cytosol)
   Genes: QJE32661.1

15. (S)-Hydroxyhexanoyl-CoA:NAD+ oxidoreductase (rxn03249_c0), EC 1.1.1.211, 1.1.1.35
   (S)-Hydroxyhexanoyl-CoA + NAD <=> 3-Oxohexanoyl-CoA + NADH + H+  (cytosol)
   Genes: QJE32661.1 or QJE31458.1

16. butanoyl-CoA:acetyl-CoA C-butanoyltransferase (rxn00874_c0), EC 2.3.1.16, 2.3.1.9
   Acetyl-CoA + Butyryl-CoA <=> CoA + 3-Oxohexanoyl-CoA  (cytosol)
   Genes: QJE31775.1 or QJE33992.1 or QJE31775.1 or QJE33992.1 or QJE32126.1 or QJE32662.1

17. (S)-3-Hydroxytetradecanoyl-CoA hydro-lyase (rxn03241_c0), EC 4.2.1.17, 4.2.1.74
   (S)-3-Hydroxytetradecanoyl-CoA <=> H2O + (2E)-Tetradecenoyl-CoA  (cytosol)
   Genes: QJE32906.1 or QJE31322.1

18. (S)-Hydroxyhexanoyl-CoA hydro-lyase (rxn03250_c0), EC 4.2.1.-, 4.2.1.17, 4.2.1.74
   (S)-Hydroxyhexanoyl-CoA <=> H2O + (2E)-Hexenoyl-CoA  (cytosol)
   Genes: QJE32906.1 or QJE31322.1